82135.84 (emmamglass/bacterialvaginosis_interactions), a genome-scale metabolic model of Fannyhessea vaginae: subsystems with one or two reactions
The model file names no subsystems; reactions are grouped by the subsystem or pathway that their identifiers have in BiGG, VMH, KEGG or MetaCyc, so a group may be only a fragment of its pathway.
Identifiers like ssa:SSA_0049 are KEGG genes, often of other species, which seem to stand in for this genome's matching genes.

- Phosphoenolpyruvate + Glycerone => Pyruvate + Glycerone-phosphate in the cytosol. Phosphoenolpyruvate:glycerone phosphotransferase (EC 2.7.1.121), encoded by ssa:SSA_0049 or mts:MTES_0397 or lkl:DKL58_05225 or bme:BMEI0398 or spv:SPH_1291.
Subsystem: glycerol degradation V

- Acrylamide + H2O => Acrylate + NH3 in the cytosol. Acrylamidase (EC 3.5.1.4), encoded by lagg:B0E33_10030.
Subsystem: Styrene degradation

- ATP + Dephospho-CoA <=> 2'-(5''-triphosphoribosyl)-3'-dephospho-CoA + Adenine in the cytosol. Atp:3'-Dephospho-Coa 5-Triphosphoribosyltransferase (EC 2.4.2.52, 2.7.8.25), encoded by auh:AWM75_07060.
Subsystem: citrate lyase activation

- Alkanesulfonate + O2 + FMNH2 <=> FMN + Sulfite + RCHO + H2O in the cytosol. alkanesulfonate, reduced-FMN:oxygen oxidoreductase (EC 1.14.14.5), encoded by pam:PANA_1376.
- H2O + 3-phosphoadenylylsulfate => Phosphate + APS in the cytosol. 3'-Phospho-5'-Adenylyl Sulfate 3'-Phosphohydrolase (EC 3.1.3.7), encoded by ols:Olsu_1001.
Subsystem: Sulfur metabolism

- Estrone 3-sulfate + H2O => Estrone + Sulfate + H+ in the cytosol. Estrone 3-sulfate sulfohydrolase (EC 3.1.6.1, 3.1.6.2), encoded by vir:X953_15095.
Subsystem: Steroid hormone biosynthesis

- O-Acetyl-L-serine + Selenide <=> Selenocysteine + Acetate in the cytosol. O3-Acetyl-L-serine acetate-lyase (adding hydrogen sulfide) (EC 2.5.1.47), encoded by gvh:HMPREF9231_0553.
Subsystem: superpathway of seleno-compound metabolism

- Succinate + Q <=> QH2 + Fumarate in the cytosol. Complex_II (EC 1.3.5.1), encoded by ace:Acel_1865 or lpg:BB562_15910.
Subsystem: Citrate cycle (TCA cycle)

- Molybdate + 5'-O-{[({[(5aR,8R,9aR)-2-amino-4-oxo-6-sulfanyl-7-sulfido-3,5,5a,8,9a,10-hexahydro-4H-pyrano[3,2-g]pteridin-8-yl]methoxy}phosphinato)oxy]phosphinato}adenosine + H+ <=> Mo-molybdopterin + H2O + AMP in the cytosol. Adenylyl-Molybdopterin:Molybdate Molybdate Transferase (Amp-Forming) (EC 2.10.1.1), encoded by aai:AARI_04680 or iva:Isova_2221.
Subsystem: molybdenum cofactor biosynthesis

- Carbamate + ATP <=> ADP + Carbamoylphosphate in the cytosol. ATP:carbamate phosphotransferase (EC 2.7.2.2), encoded by asg:FB03_04675 or haxi:HAALTHF_04080n.
- N2 + 16 H2O + 16 ATP + 8 Reducedferredoxin <=> H2 + 16 ADP + 16 Phosphate + 2 NH3 + 6 H+ + 8 Oxidizedferredoxin in the cytosol. reduced ferredoxin:dinitrogen oxidoreductase (ATP-hydrolysing) (EC 1.18.6.1), encoded by mig:Metig_1419.
Subsystem: Nitrogen metabolism

- N-Cyclohexylformamide + H+ <=> Cyclohexyl isocyanide + H2O in the cytosol. N-cyclohexylformamide hydro-lyase (EC 4.2.1.103), encoded by mbak:MSBR3_0253.
Subsystem: Caprolactam degradation

- Dolichyl phosphate + H+ + GDP-mannose <=> Dolichyl phosphate D-mannose + GDP in the cytosol. GDPmannose:dolichyl-phosphate O-beta-D-mannosyltransferase (EC 2.4.1.83), encoded by smon:AWR27_12890 or mew:MSWAN_1521 or pact:CA264_01570.
Subsystem: N-Glycan biosynthesis

- UDP-N-acetylglucosamine + Undecaprenylphosphate <=> Undecaprenyl diphospho N-acetyl-glucosamine + UMP in the cytosol. Udp-N-Acetyl-D-Glucosamine:Undecaprenyl-Phosphate N-Acetyl-D-Glucosamine Phosphotransferase (EC 2.7.8.33), encoded by ols:Olsu_0744.
Subsystem: enterobacterial common antigen biosynthesis

- BIOT + ATP => Biotinyl-5-AMP + PPi in the cytosol. Biotin:CoA ligase (AMP-forming) (EC 6.2.1.11, 6.3.4.10, 6.3.4.11), encoded by caer:CSV91_07980.
- Apo-[carboxylase] + Biotinyl-5-AMP <=> Holo-[carboxylase] + AMP + 2 H+ in the cytosol. Biotinyl-5'-AMP:apo-[carboxylase] ligase (AMP-forming) (EC 6.3.4.10, 6.3.4.11, 6.3.4.15), encoded by caer:CSV91_07980.
Subsystem: Biotin metabolism

- Aminofructose 6-phosphate + ribose-5-phosphate <=> Iminoerythrose 4-phosphate + Sedoheptulose7-phosphate in the cytosol. 1-deoxy-1-imino-D-erythrose 4-phosphate synthase (EC 2.2.1.1), encoded by apv:Apar_0129 or ols:Olsu_0057 or ols:Olsu_0058.
Subsystem: Biosynthesis of ansamycins

- Pyruvate + L-Valine <=> L-Alanine + 3-Methyl-2-oxobutanoate in the cytosol. Valine--Pyruvate Aminotransferase (EC 2.6.1.66), encoded by gva:HMPREF0424_1311.
Subsystem: Valine, leucine and isoleucine biosynthesis

- 2-Hydroxymuconate <=> 4-Oxalocrotonate in the cytosol. 4-oxalocrotonate tautomerase (EC 5.3.2.-, 5.3.2.6), encoded by acg:AWM71_03685.
Subsystem: Benzoate degradation

- 2-Hydroxy-5-methyl-cis,cis-muconate <=> 2-Oxo-5-methyl-cis-muconate in the cytosol. 2-Hydroxy-5-Methyl-Cis,Cis-Muconate 2-Oxo-5-Methyl-Cis-Muconate Isomerase (EC 5.3.2.-), encoded by acg:AWM71_03685.
Subsystem: Xylene degradation

- 1-Alcohol + NAD <=> NADH + H+ + RCHO in the cytosol. primary_alcohol:NAD+ oxidoreductase (EC 1.1.1.1, 1.1.1.71), encoded by ols:Olsu_0802.
- H2O + NAD + RCHO <=> Fatty acid + NADH + 2 H+ in the cytosol. Aldehyde:NAD+ oxidoreductase (EC 1.2.1.3, 1.2.1.5), encoded by cbac:JI75_06690.
Subsystem: Fatty Acid Degradation

- Perillaldehyde + H2O + NAD <=> Perillic acid + NADH + 2 H+ in the cytosol. Aldehyde:NAD+ oxidoreductase (EC 1.2.1.3), encoded by cbac:JI75_06690.
Subsystem: Limonene and pinene degradation

- NAD + FMNH2 <=> NADH + FMN + H+ in the cytosol. FMNH2:NAD+ oxidoreductase (EC 1.5.1.-, 1.5.1.29, 1.5.1.39), encoded by nox:C5F49_05390.
- NADPH + FMN + H+ <=> NADP + FMNH2 in the cytosol. FMN reductase (EC 1.5.1.-, 1.5.1.29, 1.5.1.38), encoded by nox:C5F49_05390.
Subsystem: Butirosin and neomycin biosynthesis

- (2-Naphthyl)methanol + NAD <=> 2-Naphthaldehyde + NADH + H+ in the cytosol. Alcohol:Nad+ Oxidoreductase (EC 1.1.1.1), encoded by ols:Olsu_0802.
- 1-Naphthalenemethanol + NAD <=> 1-Naphthaldehyde + NADH + H+ in the cytosol. 1-Hydroxymethylnaphthalene:Nad+ Oxidoreductase (EC 1.1.1.1), encoded by ols:Olsu_0802.
Subsystem: Naphthalene degradation

- 3,4-Dihydroxymandelaldehyde + NADH + H+ <=> 3,4-Dihydroxyphenylethyleneglycol + NAD in the cytosol. 3,4-Dihydroxyphenylglycolaldehyde Reductase (EC 1.1.1.1), encoded by ols:Olsu_0802.
Subsystem: Tyrosine metabolism

- Butanal + NAD + CoA <=> Butyryl-CoA + NADH + H+ in the cytosol. butanal dehydrogenase (EC 1.2.1.10, 1.2.1.57, 1.2.1.87), encoded by ols:Olsu_0802.
Subsystem: Butanoate metabolism

- 6 Reduced-flavodoxins + H2O + ATP + 7 H+ + N2 <=> 6 Oxidized-flavodoxins + ADP + Phosphate + 2 NH3 in the cytosol. Reduced Flavodoxin:Dinitrogen Oxidoreductase (Atp-Hydrolysing) (EC 1.19.6.1), no gene assigned.
Subsystem: nitrogen fixation II (flavodoxin)

- UDP-N-acetyl-D-mannosamine + Undecaprenyl diphospho N-acetyl-glucosamine <=> N-Acetyl-beta-D-mannosaminyl-1,4-N-acetyl-D- glucosaminyldiphosphoundecaprenol + UDP in the cytosol. Udp-N-Acetyl-D-Mannosamine:N-Acetyl-Beta-D-Glucosaminyldiphosphoundecaprenol Beta-1,4-N-Acetylmannosaminyltransferase (EC 2.4.1.187), no gene assigned.
Subsystem: poly(ribitol phosphate) wall teichoic acid biosynthesis I (B. subtilis)

- H2O + 3-Methyl-2-oxobutanoate + 5,10-Methylenetetrahydromethanopterin <=> 2-Dehydropantoate + H4MPT in the cytosol. rxn46480_c (EC 2.1.2.11), no gene assigned.
Subsystem: phosphopantothenate biosynthesis III (archaebacteria)

- strcoa + H2O => ocdca + CoA + H+ in the cytosol. Stearoyl-Coa Hydrolase (EC 3.1.2.2), no gene assigned.
Subsystem: Biosynthesis of unsaturated fatty acids

- NADH-P-OR-NOP + 2 Farnesyldiphosphate <=> Supraene + NAD(P)+ + 2 PPi + H+ in the cytosol. squalene synthase (EC 2.5.1.21), no gene assigned.
Subsystem: superpathway of ergosterol biosynthesis I

- H2O + 2 H+ + Citrulline <=> CO2 + NH3 + Ornithine in the cytosol. L-Citrulline N5-carbamoyldihydrolase (EC 3.5.1.20), no gene assigned.
Subsystem: L-proline biosynthesis II (from arginine)

- 2 L-Threonine + L-2,4-Diaminobutyrate + 2 N5-formyl-N5-hydroxy-L-ornithine + 11 ATP + L-Glutamate + L-Lysine + L-Arginine + 2 L-Serine + L-Tyrosine <=> ferribactin + H2O + 11 PPi + 11 AMP + 22 H+ in the cytosol. rxn42091_c, no gene assigned.
- 2 N5-formyl-N5-hydroxy-L-ornithine + L-Glutamate + L-Lysine + L-Arginine + 2 L-Serine + L-Tyrosine + 2 L-Threonine + L-2,4-Diaminobutyrate <=> ferribactin + 12 H2O in the cytosol. RXN-11126, no gene assigned.
Subsystem: pyoverdine I biosynthesis

- CTP + 2 H+ + Reduced-flavodoxins <=> H2O + dCTP + Oxidized-flavodoxins in the cytosol. RXN0-723, no gene assigned.
Subsystem: pyrimidine deoxyribonucleotides de novo biosynthesis II

- 3 FADH2 + 4,4'-Diaponeurosporene => Dehydrosqualene + 3 FAD in the cytosol. 4,4'-Diapophytoene:Fad Oxidoreductase (EC 1.3.8.o), no gene assigned.
- Dehydrosqualene => 4,4'-Diaponeurosporene + 6 H+ in the cytosol. 4,4'-Diapophytoene:Fad Oxidoreductase (EC 1.3.8.2), no gene assigned.
Subsystem: Carotenoid biosynthesis

- Pyruvate + Hypotaurine <=> 2-sulfinoacetaldehyde + L-Alanine in the cytosol. rxn42436_c (EC 2.6.1.77), no gene assigned.
- 2-sulfinoacetaldehyde + H2O <=> Acetaldehyde + Sulfite in the cytosol. rxn44232_c, no gene assigned.
Subsystem: hypotaurine degradation

- 2 NO <=> O2 + N2 in the cytosol. R09996, no gene assigned.
Subsystem: nitrite-dependent anaerobic methane oxidation

- L-Aspartate [extracellular] <=> L-Aspartate [cytosol]. L-aspartate transport via diffusion (extracellular to periplasm), no gene assigned.
Subsystem: C4 photosynthetic carbon assimilation cycle, NAD-ME type

- 2 Fe2+ [extracellular] <=> 2 Fe2+ [cytosol]. RXN-9458.ce, no gene assigned.
Subsystem: iron reduction and absorption